filtered-Reactions.tbl (DriesClose/Validation-PaRMMoSaHN): glycogen degradation II
Organism: an organism or community that the file does not name
10 reactions and 3 genes.

reaction | equation | compartment | EC | gene rule | PMID
ATP:beta-D-glucose 6-phosphotransferase | beta-D-Glucose + ATP -> H+ + ADP + beta-D-Glucose 6-phosphate | cytosol | 2.7.1.1, 2.7.1.2 | KDHFCO_11945 | -
1,4-alpha-D-Glucan:orthophosphate alpha-D-glucosyltransferase | Phosphate + Starch -> Glucose-1-phosphate + Amylose | cytosol | 2.4.1.1 | KDHFCO_09675 | -
glycogen phosphorylase | Phosphate + branching glycogen <-> Glucose-1-phosphate + glycogen(n-1)branch | cytosol | 2.4.1.1 | KDHFCO_09675 | -
Amylomaltase (maltotriose) | Maltose + Amylotriose <-> D-Glucose + Maltotetraose | cytosol | 2.4.1.25, 2.4.1.3 | KDHFCO_03925 | -
ATP:D-glucose 6-phosphotransferase | D-Glucose + ATP -> H+ + ADP + D-glucose-6-phosphate | cytosol | 2.7.1.1, 2.7.1.2 | KDHFCO_11945 | -
Amylomaltase (maltotetraose) | Maltose + Maltotetraose <-> D-Glucose + Maltopentaose | cytosol | 2.4.1.25, 2.4.1.3 | KDHFCO_03925 | -
Amylomaltase (maltopentaose) | Maltose + Maltopentaose <-> D-Glucose + Maltohexaose | cytosol | 2.4.1.25, 2.4.1.3 | KDHFCO_03925 | -
Amylomaltase (maltohexaose) | Maltose + Maltohexaose <-> D-Glucose + Maltoheptaose | cytosol | 2.4.1.25, 2.4.1.3 | KDHFCO_03925 | -
ATP:alpha-D-glucose 6-phosphotransferase | ATP + ALPHA-D-GLUCOSE -> H+ + ADP + 6-O-phosphonato-alpha-D-glucopyranose | cytosol | 2.7.1.1, 2.7.1.2 | KDHFCO_11945 | -
R06185 | Phosphate + Dextrin -> Glucose-1-phosphate + Amylose | cytosol | 2.4.1.1 | KDHFCO_09675 | -

Genes: KDHFCO_11945, KDHFCO_09675, KDHFCO_03925